Pathway: Peptidoglycan biosynthesis - Vibrio cholerae O49 1154-74
KEGG pathway vcx00550
Organism: Vibrio cholerae O49 1154-74 (Prokaryotes > Bacteria > other Gammaproteobacteria > Vibrio)
The steps and any description are KEGG's general ones. This genome's genes are matched to them by orthology.
Class: Metabolism > Glycan biosynthesis and metabolism

Peptidoglycan is a macromolecule made of long aminosugar strands cross-linked by short peptides. It forms the cell wall in bacteria surrounding the cytoplasmic membrane. The glycan strands are typically comprised of repeating N-acetylglucosamine (GlcNAc) and N-acetylmuramic acid (MurNAc) disaccharides. Each MurNAc is linked to a peptide of three to five amino acid residues. Disaccharide subunits are first assembled on the cytoplasmic side of the bacterial membrane on a polyisoprenoid anchor (lipid I and II). Polymerization of disaccharide subunits by transglycosylases and cross-linking of glycan strands by transpeptidases occur on the other side of the membrane. Bacterial cell wall biosynthesis inhibitors form a major class of antibiotics.

Reactions
  UDP-N-acetyl-alpha-D-glucosamine => UDP-N-acetyl-3-(1-carboxyvinyl)-D-glucosamine. Phosphoenolpyruvate + UDP-N-acetyl-alpha-D-glucosamine <=> UDP-N-acetyl-3-(1-carboxyvinyl)-D-glucosamine + Orthophosphate (R00660, EC 2.5.1.7). Catalysed by UDP-N-acetylglucosamine 1-carboxyvinyltransferase: murA (VAA049_378).
  UDP-N-acetyl-3-(1-carboxyvinyl)-D-glucosamine => UDP-N-acetylmuramate. UDP-N-acetylmuramate + NAD+ <=> UDP-N-acetyl-3-(1-carboxyvinyl)-D-glucosamine + NADH + H+ (R03191, EC 1.3.1.98). Catalysed by UDP-N-acetylmuramate dehydrogenase: murB (VAA049_3379).
  UDP-N-acetylmuramate => UDP-N-acetylmuramoyl-L-alanine. ATP + UDP-N-acetylmuramate + L-Alanine <=> ADP + Orthophosphate + UDP-N-acetylmuramoyl-L-alanine (R03193, EC 6.3.2.8). Catalysed by UDP-N-acetylmuramate--alanine ligase: murC (VAA049_493).
  UDP-N-acetylmuramoyl-L-alanine => UDP-N-acetylmuramoyl-L-alanyl-D-glutamate. ATP + UDP-N-acetylmuramoyl-L-alanine + D-Glutamate <=> ADP + Orthophosphate + UDP-N-acetylmuramoyl-L-alanyl-D-glutamate (R02783, EC 6.3.2.9). Catalysed by UDP-N-acetylmuramoylalanine--D-glutamate ligase: murD (VAA049_490).
  UDP-N-acetylmuramoyl-L-alanyl-gamma-D-glutamyl-L-lysine + D-Alanyl-D-alanine => UDPMurNAc(oyl-L-Ala-D-gamma-Glu-L-Lys-D-Ala-D-Ala). ATP + UDP-N-acetylmuramoyl-L-alanyl-gamma-D-glutamyl-L-lysine + D-Alanyl-D-alanine <=> ADP + Orthophosphate + UDPMurNAc(oyl-L-Ala-D-gamma-Glu-L-Lys-D-Ala-D-Ala) (R04573, EC 6.3.2.10). Catalysed by UDP-N-acetylmuramoyl-tripeptide--D-alanyl-D-alanine ligase: murF (VAA049_488).
  UDPMurNAc(oyl-L-Ala-D-gamma-Glu-L-Lys-D-Ala-D-Ala) + di-trans,poly-cis-Undecaprenyl phosphate => MurAc(oyl-L-Ala-D-gamma-Glu-L-Lys-D-Ala-D-Ala)-diphospho-undecaprenol. UDPMurNAc(oyl-L-Ala-D-gamma-Glu-L-Lys-D-Ala-D-Ala) + di-trans,poly-cis-Undecaprenyl phosphate <=> UMP + MurAc(oyl-L-Ala-D-gamma-Glu-L-Lys-D-Ala-D-Ala)-diphospho-undecaprenol (R05629, EC 2.7.8.13). Catalysed by phospho-N-acetylmuramoyl-pentapeptide-transferase: mraY (VAA049_489).
  MurAc(oyl-L-Ala-D-gamma-Glu-L-Lys-D-Ala-D-Ala)-diphospho-undecaprenol => Undecaprenyl-diphospho-N-acetylmuramoyl-(N-acetylglucosamine)-L-alanyl-gamma-D-glutamyl-L-lysyl-D-alanyl-D-alanine. MurAc(oyl-L-Ala-D-gamma-Glu-L-Lys-D-Ala-D-Ala)-diphospho-undecaprenol + UDP-N-acetyl-alpha-D-glucosamine <=> Undecaprenyl-diphospho-N-acetylmuramoyl-(N-acetylglucosamine)-L-alanyl-gamma-D-glutamyl-L-lysyl-D-alanyl-D-alanine + UDP (R05662, EC 2.4.1.227). Catalysed by UDP-N-acetylglucosamine--N-acetylmuramyl-(pentapeptide) pyrophosphoryl-undecaprenol N-acetylglucosamine transferase: murG (VAA049_492).
  UDP-N-acetylmuramoyl-L-alanyl-D-glutamate => UDP-N-acetylmuramoyl-L-alanyl-gamma-D-glutamyl-meso-2,6-diaminopimelate. ATP + UDP-N-acetylmuramoyl-L-alanyl-D-glutamate + meso-2,6-Diaminoheptanedioate <=> ADP + Orthophosphate + UDP-N-acetylmuramoyl-L-alanyl-gamma-D-glutamyl-meso-2,6-diaminopimelate (R02788, EC 6.3.2.13). Catalysed by UDP-N-acetylmuramoyl-L-alanyl-D-glutamate--2,6-diaminopimelate ligase: murE (VAA049_487).
  UDP-N-acetylmuramoyl-L-alanyl-gamma-D-glutamyl-meso-2,6-diaminopimelate + D-Alanyl-D-alanine => UDP-N-acetylmuramoyl-L-alanyl-D-glutamyl-6-carboxy-L-lysyl-D-alanyl-D-alanine. ATP + UDP-N-acetylmuramoyl-L-alanyl-gamma-D-glutamyl-meso-2,6-diaminopimelate + D-Alanyl-D-alanine <=> ADP + Orthophosphate + UDP-N-acetylmuramoyl-L-alanyl-D-glutamyl-6-carboxy-L-lysyl-D-alanyl-D-alanine (R04617, EC 6.3.2.10). Catalysed by UDP-N-acetylmuramoyl-tripeptide--D-alanyl-D-alanine ligase: murF.
  UDP-N-acetylmuramoyl-L-alanyl-D-glutamyl-6-carboxy-L-lysyl-D-alanyl-D-alanine + di-trans,poly-cis-Undecaprenyl phosphate => Undecaprenyl-diphospho-N-acetylmuramoyl-L-alanyl-D-glutamyl-meso-2,6-diaminopimeloyl-D-alanyl-D-alanine. UDP-N-acetylmuramoyl-L-alanyl-D-glutamyl-6-carboxy-L-lysyl-D-alanyl-D-alanine + di-trans,poly-cis-Undecaprenyl phosphate <=> UMP + Undecaprenyl-diphospho-N-acetylmuramoyl-L-alanyl-D-glutamyl-meso-2,6-diaminopimeloyl-D-alanyl-D-alanine (R05630, EC 2.7.8.13). Catalysed by phospho-N-acetylmuramoyl-pentapeptide-transferase: mraY.
  Undecaprenyl-diphospho-N-acetylmuramoyl-L-alanyl-D-glutamyl-meso-2,6-diaminopimeloyl-D-alanyl-D-alanine => Undecaprenyl-diphospho-N-acetylmuramoyl-(N-acetylglucosamine)-L-alanyl-D-glutamyl-meso-2,6-diaminopimeloyl-D-alanyl-D-alanine. Undecaprenyl-diphospho-N-acetylmuramoyl-L-alanyl-D-glutamyl-meso-2,6-diaminopimeloyl-D-alanyl-D-alanine + UDP-N-acetyl-alpha-D-glucosamine <=> Undecaprenyl-diphospho-N-acetylmuramoyl-(N-acetylglucosamine)-L-alanyl-D-glutamyl-meso-2,6-diaminopimeloyl-D-alanyl-D-alanine + UDP (R05032, EC 2.4.1.227). Catalysed by UDP-N-acetylglucosamine--N-acetylmuramyl-(pentapeptide) pyrophosphoryl-undecaprenol N-acetylglucosamine transferase: murG.
  UDP-N-acetyl-3-(1-carboxyvinyl)-D-glucosamine => UDP-N-acetylmuramate. UDP-N-acetylmuramate + NADP+ <=> UDP-N-acetyl-3-(1-carboxyvinyl)-D-glucosamine + NADPH + H+ (R03192, EC 1.3.1.98). Catalysed by UDP-N-acetylmuramate dehydrogenase: murB.
  D-Alanine <=> D-Alanyl-D-alanine. ATP + 2 D-Alanine <=> ADP + Orthophosphate + D-Alanyl-D-alanine (R01150, EC 6.3.2.4). Catalysed by D-alanine-D-alanine ligase: VAA049_2363.
  trans,trans-Farnesyl diphosphate => di-trans,poly-cis-Undecaprenyl diphosphate. trans,trans-Farnesyl diphosphate + 8 Isopentenyl diphosphate <=> di-trans,poly-cis-Undecaprenyl diphosphate + 8 Diphosphate (R06447, EC 2.5.1.31). Catalysed by undecaprenyl diphosphate synthase: uppS (VAA049_622).
  di-trans,poly-cis-Undecaprenyl diphosphate => di-trans,poly-cis-Undecaprenyl phosphate. di-trans,poly-cis-Undecaprenyl diphosphate + H2O <=> di-trans,poly-cis-Undecaprenyl phosphate + Orthophosphate (R05627, EC 3.6.1.27). Catalysed by undecaprenyl-diphosphatase: uppP (VAA049_3168); undecaprenyl-diphosphatase: VAA049_410.

Other genes on the map
  VAA049_263: penicillin-binding, 1A family protein [K05366; EC 2.4.99.28, 3.4.16.4]
  mrcB (VAA049_3092): penicillin-binding protein 1B [K05365; EC 2.4.99.28, 3.4.16.4]
  ftsW (VAA049_491): cell division protein FtsW [K03588; EC 2.4.99.28]
  mrdB (VAA049_2795): rod shape-determining protein RodA [K05837; EC 2.4.99.28]
  mrdA (VAA049_2794): penicillin-binding protein 2 [K05515; EC 3.4.16.4]
  VAA049_486: penicillin binding transpeptidase domain protein [K03587; EC 3.4.16.4]
  VAA049_1656: D-alanyl-D-alanine carboxypeptidase family protein [K07258; EC 3.4.16.4]
  VAA049_2797: D-alanyl-D-alanine carboxypeptidase family protein [K07258; EC 3.4.16.4]
  dacB (VAA049_3062): D-alanyl-D-alanine carboxypeptidase/D-alanyl-D-alanine-endopeptidase [K07259; EC 3.4.16.4, 3.4.21.-]
